Cardiolipin Biosynthesis CL(18:2(9Z,12Z)/20:5(5Z,8Z,11Z,14Z,17Z)/16:1(9Z)/18:2(9Z,12Z)) (SMP0218332)

Organism: Homo sapiens
Category: Metabolite Pathway / Metabolic

Description
Cardiolipin (CL) is an important component of the inner mitochondrial membrane where it constitutes about 20% of the total lipid composition. It is essential for the optimal function of numerous enzymes that are involved in mitochondrial energy metabolism (Wikipedia). Cardiolipin biosynthesis occurs mainly in the mitochondria, but there also exists an alternative synthesis route for CDP-diacylglycerol that takes place in the endoplasmic reticulum. This second route may supplement this pathway. All membrane-localized enzymes are coloured dark green in the image. First, dihydroxyacetone phosphate (or glycerone phosphate) from glycolysis is used by the cytosolic enzyme glycerol-3-phosphate dehydrogenase [NAD(+)] to synthesize sn-glycerol 3-phosphate. Second, the mitochondrial outer membrane enzyme glycerol-3-phosphate acyltransferase esterifies an acyl-group to the sn-1 position of sn-glycerol 3-phosphate to form 1-acyl-sn-glycerol 3-phosphate (lysophosphatidic acid or LPA). Third, the enzyme 1-acyl-sn-glycerol-3-phosphate acyltransferase converts LPA into phosphatidic acid (PA or 1,2-diacyl-sn-glycerol 3-phosphate) by esterifying an acyl-group to the sn-2 position of the glycerol backbone. PA is then transferred to the inner mitochondrial membrane to continue cardiolipin synthesis. Fourth, magnesium-dependent phosphatidate cytidylyltransferase catalyzes the conversion of PA into CDP-diacylglycerol. Fifth, CDP-diacylglycerol--glycerol-3-phosphate 3-phosphatidyltransferase synthesizes phosphatidylglycerophosphate (PGP). Sixth, phosphatidylglycerophosphatase and protein-tyrosine phosphatase dephosphorylates PGP to form phosphatidylglycerol (PG). Last, cardiolipin synthase catalyzes the synthesis of cardiolipin by transferring a phosphatidyl group from a second CDP-diacylglycerol to PG. It requires a divalent metal cation cofactor.

References
PMID 16678169, PMID 21173190, PMID 22409430, PMID 16460752, PMID 24549054, PMID 7772607, PMID 14702039, PMID 17974005